One subsystem of BOFsensitivity_Yl (jdtibochab/sensitivityAnalysis), a genome-scale metabolic model of Yarrowia lipolytica CLIB122: 10 reactions and 16 genes.

1. phosphoglucosamine mutase, EC 5.4.2.10
   D-Glucosamine 1-phosphate <=> D-Glucosamine 6-phosphate  (cytosol)
   Genes: YALI0E29579g

2. glucosamine-6-phosphate deaminase, EC 3.5.99.6
   H2O + D-Glucosamine 6-phosphate => Ammonia + D-Fructose 6-phosphate  (cytosol)

3. glutamine-fructose-6-phosphate transaminase, EC 2.6.1.16
   L-Glutamine + D-Fructose 6-phosphate => L-Glutamate + D-Glucosamine 6-phosphate  (cytosol)
   Genes: YALI0B21428g

4. N-acetylglucosamine-6-phosphate synthase, EC 2.3.1.4
   Acetyl-CoA + D-Glucosamine 6-phosphate <=> H+ + Coenzyme A + N-Acetyl-D-glucosamine 6-phosphate  (cytosol)
   Genes: YALI0D20152g

5. phosphoacetylglucosamine mutase, EC 5.4.2.3
   N-Acetyl-D-glucosamine 6-phosphate <=> N-Acetyl-D-glucosamine 1-phosphate  (cytosol)
   Genes: YALI0E29579g

6. UDP-N-acetylglucosamine diphosphorylase
   H+ + UTP + N-Acetyl-D-glucosamine 1-phosphate <=> Diphosphate + UDP-N-acetyl-D-glucosamine  (cytosol)
   Genes: YALI0E03146g

7. chitin synthase
   UDP-N-acetyl-D-glucosamine => H+ + UDP + Chtn c  (cytosol)
   Genes: YALI0B16324g or YALI0D25938g or YALI0D03179g or YALI0C24354g or YALI0E10417g or YALI0E22198g or YALI0F28655g

8. chitin deacetylase
   H2O [cytosol] + Chtn c [cytosol] => H+ [cytosol] + Acetate [cytosol] + Chitosan [o]
   Genes: YALI0F30833g

9. N-Acetyl-D-glucosamine-6-phosphate amidohydrolase
   H2O + N-Acetyl-D-glucosamine 6-phosphate => Acetate + D-Glucosamine 6-phosphate  (cytosol)
   Genes: YALI0E20163g

10. ATP:D-glucosamine 6-phosphotransferase
   ATP + D-Glucosamine => H+ + ADP + D-Glucosamine 6-phosphate  (cytosol)
   Genes: YALI0B22308g or YALI0E15488g or YALI0E20207g

Genes: YALI0F30833g, YALI0B16324g, YALI0D25938g, YALI0D03179g, YALI0C24354g, YALI0E10417g, YALI0E22198g, YALI0F28655g, YALI0B21428g, YALI0D20152g, YALI0E29579g, YALI0E03146g, YALI0B22308g, YALI0E15488g, YALI0E20207g, YALI0E20163g

Subsystem: Amino sugar and nucleotide sugar metabolism